# Metabolic pathways - Pseudoxanthomonas mexicana (part 2 of 8)
KEGG pathway pmex01100
Organism: Pseudoxanthomonas mexicana (Prokaryotes > Bacteria > other Gammaproteobacteria > Pseudoxanthomonas)
Projected from a reference pathway through KEGG orthologs, so not all of it need apply to this organism.

## Pentose phosphate pathway (Pentose phosphate cycle) (module M00004, complete in this genome)
4. D-Ribulose 5-phosphate <=> D-Xylulose 5-phosphate (R01529, EC 5.1.3.1). Catalysed by ribulose-phosphate 3-epimerase: H4W19_16205.
5. From the product of step 3: D-Ribulose 5-phosphate <=> D-Ribose 5-phosphate. D-Ribose 5-phosphate <=> D-Ribulose 5-phosphate (R01056, EC 5.3.1.6). Catalysed by ribose 5-phosphate isomerase A: rpiA (H4W19_10275).
6. D-Ribose 5-phosphate + D-Xylulose 5-phosphate <=> Sedoheptulose 7-phosphate + D-Glyceraldehyde 3-phosphate. Sedoheptulose 7-phosphate + D-Glyceraldehyde 3-phosphate <=> D-Ribose 5-phosphate + D-Xylulose 5-phosphate (R01641, EC 2.2.1.1). Catalysed by transketolase: tkt (H4W19_09805).
7. Sedoheptulose 7-phosphate + D-Glyceraldehyde 3-phosphate <=> D-Erythrose 4-phosphate + D-Fructose 6-phosphate (R08575, EC 2.2.1.2). Catalysed by transaldolase: H4W19_17580.
8. D-Erythrose 4-phosphate + D-Xylulose 5-phosphate <=> D-Fructose 6-phosphate + D-Glyceraldehyde 3-phosphate. D-Fructose 6-phosphate + D-Glyceraldehyde 3-phosphate <=> D-Erythrose 4-phosphate + D-Xylulose 5-phosphate (R01067, EC 2.2.1.1). Catalysed by transketolase: tkt.
9. D-Fructose 6-phosphate <=> alpha-D-Glucose 6-phosphate. alpha-D-Glucose 6-phosphate <=> D-Fructose 6-phosphate (R13199, EC 5.3.1.9). Catalysed by glucose-6-phosphate isomerase: pgi (H4W19_07000).
10. alpha-D-Glucose 6-phosphate <=> beta-D-Glucose 6-phosphate (R02739, EC 5.3.1.9). Catalysed by glucose-6-phosphate isomerase: pgi.

## Valine/isoleucine biosynthesis, pyruvate => valine / 2-oxobutanoate => isoleucine (module M00019, complete in this genome)
1. Pyruvate <=> (S)-2-Acetolactate. (S)-2-Acetolactate + CO2 <=> 2 Pyruvate (R00226, EC 2.2.1.6). Catalysed by acetolactate synthase I/II/III large subunit: H4W19_15715; acetolactate synthase II small subunit: H4W19_15710.
2. (S)-2-Acetolactate <=> 3-Hydroxy-3-methyl-2-oxobutanoic acid (R05071, EC 1.1.1.86). Catalysed by ketol-acid reductoisomerase: ilvC (H4W19_15720).
3. 3-Hydroxy-3-methyl-2-oxobutanoic acid => (R)-2,3-Dihydroxy-3-methylbutanoate. (R)-2,3-Dihydroxy-3-methylbutanoate + NADP+ <=> 3-Hydroxy-3-methyl-2-oxobutanoic acid + NADPH + H+ (R04440, EC 1.1.1.86). Catalysed by ketol-acid reductoisomerase: ilvC.
* Alternative to steps 2-3: (S)-2-Acetolactate => (R)-2,3-Dihydroxy-3-methylbutanoate. (R)-2,3-Dihydroxy-3-methylbutanoate + NADP+ <=> (S)-2-Acetolactate + NADPH + H+ (R04439, EC 1.1.1.86). Catalysed by ketol-acid reductoisomerase: ilvC.
4. (R)-2,3-Dihydroxy-3-methylbutanoate <=> 3-Methyl-2-oxobutanoic acid. (R)-2,3-Dihydroxy-3-methylbutanoate <=> 3-Methyl-2-oxobutanoic acid + H2O (R04441, EC 4.2.1.9). Catalysed by dihydroxy-acid dehydratase: ilvD (H4W19_15725).
5. 3-Methyl-2-oxobutanoic acid <=> L-Valine. L-Valine + 2-Oxoglutarate <=> 3-Methyl-2-oxobutanoic acid + L-Glutamate (R01214, EC 2.6.1.42). Catalysed by branched-chain amino acid aminotransferase: H4W19_17690.
6. New starting compound: 2-Oxobutanoate <=> (S)-2-Aceto-2-hydroxybutanoate. Pyruvate + 2-Oxobutanoate <=> (S)-2-Aceto-2-hydroxybutanoate + CO2 (R08648, EC 2.2.1.6). Catalysed by acetolactate synthase I/II/III large subunit: H4W19_15715; acetolactate synthase II small subunit: H4W19_15710.
7. (S)-2-Aceto-2-hydroxybutanoate <=> (R)-3-Hydroxy-3-methyl-2-oxopentanoate (R05069, EC 1.1.1.86). Catalysed by ketol-acid reductoisomerase: ilvC.
8. (R)-3-Hydroxy-3-methyl-2-oxopentanoate => (R)-2,3-Dihydroxy-3-methylpentanoate. (R)-2,3-Dihydroxy-3-methylpentanoate + NADP+ <=> (R)-3-Hydroxy-3-methyl-2-oxopentanoate + NADPH + H+ (R05068, EC 1.1.1.86). Catalysed by ketol-acid reductoisomerase: ilvC.
9. (R)-2,3-Dihydroxy-3-methylpentanoate <=> (S)-3-Methyl-2-oxopentanoic acid. (R)-2,3-Dihydroxy-3-methylpentanoate <=> (S)-3-Methyl-2-oxopentanoic acid + H2O (R05070, EC 4.2.1.9). Catalysed by dihydroxy-acid dehydratase: ilvD.
10. (S)-3-Methyl-2-oxopentanoic acid <=> L-Isoleucine. L-Isoleucine + 2-Oxoglutarate <=> (S)-3-Methyl-2-oxopentanoic acid + L-Glutamate (R02199, EC 2.6.1.42). Catalysed by branched-chain amino acid aminotransferase: H4W19_17690.

## Heme biosynthesis, plants and bacteria, glutamate => heme (module M00121, complete in this genome)
1. L-Glutamate <=> L-Glutamyl-tRNA(Glu). tRNA(Glu) + L-Glutamate + ATP <=> L-Glutamyl-tRNA(Glu) + Diphosphate + AMP (R05578, EC 6.1.1.17). Catalysed by glutamyl-tRNA synthetase: gltX (H4W19_18325).
2. L-Glutamyl-tRNA(Glu) <=> (S)-4-Amino-5-oxopentanoate. L-Glutamyl-tRNA(Glu) + NADPH + H+ <=> (S)-4-Amino-5-oxopentanoate + tRNA(Glu) + NADP+ (R04109, EC 1.2.1.70). Catalysed by glutamyl-tRNA reductase: H4W19_17825.
3. (S)-4-Amino-5-oxopentanoate <=> 5-Aminolevulinate. 5-Aminolevulinate <=> (S)-4-Amino-5-oxopentanoate (R02272, EC 5.4.3.8). Catalysed by glutamate-1-semialdehyde 2,1-aminomutase: hemL (H4W19_10310).
4. 5-Aminolevulinate <=> Porphobilinogen. 2 5-Aminolevulinate <=> Porphobilinogen + 2 H2O (R00036, EC 4.2.1.24). Catalysed by porphobilinogen synthase: hemB (H4W19_12075).
5. Porphobilinogen <=> Hydroxymethylbilane. 4 Porphobilinogen + H2O <=> Hydroxymethylbilane + 4 Ammonia (R00084, EC 2.5.1.61). Catalysed by hydroxymethylbilane synthase: hemC (H4W19_15405).
6. Hydroxymethylbilane <=> Uroporphyrinogen III. Hydroxymethylbilane <=> Uroporphyrinogen III + H2O (R03165, EC 4.2.1.75). Catalysed by uroporphyrinogen-III synthase: H4W19_13775.
7. Uroporphyrinogen III <=> Coproporphyrinogen III. Uroporphyrinogen III <=> Coproporphyrinogen III + 4 CO2 (R03197, EC 4.1.1.37). Catalysed by uroporphyrinogen decarboxylase: H4W19_09115.
8. Coproporphyrinogen III <=> Protoporphyrinogen IX. Coproporphyrinogen III + Oxygen <=> Protoporphyrinogen IX + 2 CO2 + 2 H2O (R03220, EC 1.3.3.3). Catalysed by coproporphyrinogen III oxidase: hemF (H4W19_12010). Alternatively: Coproporphyrinogen III + 2 S-Adenosyl-L-methionine <=> Protoporphyrinogen IX + 2 CO2 + 2 L-Methionine + 2 5'-Deoxyadenosine (R06895, EC 1.3.98.3). Catalysed by oxygen-independent coproporphyrinogen III oxidase: hemN (H4W19_03765), hemN (H4W19_11170).
9. Protoporphyrinogen IX <=> Protoporphyrin. Protoporphyrinogen IX + 3 Acceptor <=> Protoporphyrin + 3 Reduced acceptor (R12605, EC 1.3.99.-). Catalysed by protoporphyrinogen IX oxidase: H4W19_00445.
10. Protoporphyrin <=> Heme. Protoporphyrin + Fe2+ <=> Heme + 2 H+ (R00310, EC 4.98.1.1). Catalysed by protoporphyrin/coproporphyrin ferrochelatase: hemH (H4W19_12395).

## Histidine biosynthesis, PRPP => histidine (module M00026, complete in this genome)
1. 5-Phospho-alpha-D-ribose 1-diphosphate <=> 1-(5-Phospho-D-ribosyl)-ATP. 1-(5-Phospho-D-ribosyl)-ATP + Diphosphate <=> ATP + 5-Phospho-alpha-D-ribose 1-diphosphate (R01071, EC 2.4.2.17). Catalysed by ATP phosphoribosyltransferase: H4W19_02515.
2. 1-(5-Phospho-D-ribosyl)-ATP <=> Phosphoribosyl-AMP. 1-(5-Phospho-D-ribosyl)-ATP + H2O <=> Phosphoribosyl-AMP + Diphosphate (R04035, EC 3.6.1.31). Catalysed by phosphoribosyl-AMP cyclohydrolase / phosphoribosyl-ATP pyrophosphohydrolase: H4W19_02550.
3. Phosphoribosyl-AMP <=> 5-(5-Phospho-D-ribosylaminoformimino)-1-(5-phosphoribosyl)-imidazole-4-carboxamide. Phosphoribosyl-AMP + H2O <=> 5-(5-Phospho-D-ribosylaminoformimino)-1-(5-phosphoribosyl)-imidazole-4-carboxamide (R04037, EC 3.5.4.19). Catalysed by phosphoribosyl-AMP cyclohydrolase / phosphoribosyl-ATP pyrophosphohydrolase: H4W19_02550.
4. 5-(5-Phospho-D-ribosylaminoformimino)-1-(5-phosphoribosyl)-imidazole-4-carboxamide <=> N-(5'-Phospho-D-1'-ribulosylformimino)-5-amino-1-(5''-phospho-D-ribosyl)-4-imidazolecarboxamide (R04640, EC 5.3.1.16). Catalysed by phosphoribosylformimino-5-aminoimidazole carboxamide ribotide isomerase: hisA (H4W19_02540).
5. N-(5'-Phospho-D-1'-ribulosylformimino)-5-amino-1-(5''-phospho-D-ribosyl)-4-imidazolecarboxamide <=> D-erythro-1-(Imidazol-4-yl)glycerol 3-phosphate. N-(5'-Phospho-D-1'-ribulosylformimino)-5-amino-1-(5''-phospho-D-ribosyl)-4-imidazolecarboxamide + L-Glutamine <=> D-erythro-1-(Imidazol-4-yl)glycerol 3-phosphate + 1-(5'-Phosphoribosyl)-5-amino-4-imidazolecarboxamide + L-Glutamate (R04558, EC 4.3.2.10). Catalysed by imidazole glycerol-phosphate synthase subunit HisF: hisF (H4W19_02545); imidazole glycerol-phosphate synthase subunit HisH: hisH (H4W19_02535).
6. D-erythro-1-(Imidazol-4-yl)glycerol 3-phosphate <=> 3-(Imidazol-4-yl)-2-oxopropyl phosphate. D-erythro-1-(Imidazol-4-yl)glycerol 3-phosphate <=> 3-(Imidazol-4-yl)-2-oxopropyl phosphate + H2O (R03457, EC 4.2.1.19). Catalysed by imidazoleglycerol-phosphate dehydratase / histidinol-phosphatase: hisB (H4W19_02530).
7. 3-(Imidazol-4-yl)-2-oxopropyl phosphate <=> L-Histidinol phosphate. L-Histidinol phosphate + 2-Oxoglutarate <=> 3-(Imidazol-4-yl)-2-oxopropyl phosphate + L-Glutamate (R03243, EC 2.6.1.9). Catalysed by histidinol-phosphate aminotransferase: H4W19_02525.
8. L-Histidinol phosphate <=> L-Histidinol. L-Histidinol phosphate + H2O <=> L-Histidinol + Orthophosphate (R03013, EC 3.1.3.15). Catalysed by imidazoleglycerol-phosphate dehydratase / histidinol-phosphatase: hisB.
9. L-Histidinol <=> L-Histidinal. L-Histidinol + NAD+ <=> L-Histidinal + NADH + H+ (R03012, EC 1.1.1.23). Catalysed by histidinol dehydrogenase: hisD (H4W19_02520).
10. L-Histidinal <=> L-Histidine. L-Histidinal + H2O + NAD+ <=> L-Histidine + NADH + H+ (R01163, EC 1.1.1.23). Catalysed by histidinol dehydrogenase: hisD.

## Glycolysis (Embden-Meyerhof pathway), glucose => pyruvate (module M00001, complete in this genome)
1. alpha-D-Glucose <=> alpha-D-Glucose 6-phosphate. ATP + alpha-D-Glucose <=> ADP + alpha-D-Glucose 6-phosphate (R01786, EC 2.7.1.2). Catalysed by glucokinase: H4W19_04655, glk (H4W19_05855), H4W19_14190, H4W19_15305.
2. alpha-D-Glucose 6-phosphate <=> D-Fructose 6-phosphate. Reaction R13199 (pgi), as in step 9 of module M00004.
3. D-Fructose 6-phosphate <=> D-Fructose 1,6-bisphosphate. ATP + D-Fructose 6-phosphate <=> ADP + D-Fructose 1,6-bisphosphate (R00756, EC 2.7.1.11). Catalysed by ATP-dependent phosphofructokinase / diphosphate-dependent phosphofructokinase: H4W19_10390.
4. D-Fructose 1,6-bisphosphate <=> Glycerone phosphate + D-Glyceraldehyde 3-phosphate (R01068, EC 4.1.2.13). Catalysed by fructose-bisphosphate aldolase, class I: H4W19_09735.
5. Glycerone phosphate <=> D-Glyceraldehyde 3-phosphate. D-Glyceraldehyde 3-phosphate <=> Glycerone phosphate (R01015, EC 5.3.1.1). Catalysed by triosephosphate isomerase (TIM): H4W19_06780.
6. D-Glyceraldehyde 3-phosphate <=> 3-Phospho-D-glyceroyl phosphate. D-Glyceraldehyde 3-phosphate + Orthophosphate + NAD+ <=> 3-Phospho-D-glyceroyl phosphate + NADH + H+ (R01061, EC 1.2.1.12). Catalysed by glyceraldehyde 3-phosphate dehydrogenase (phosphorylating): gap (H4W19_09765).
7. 3-Phospho-D-glyceroyl phosphate <=> 3-Phospho-D-glycerate. ATP + 3-Phospho-D-glycerate <=> ADP + 3-Phospho-D-glyceroyl phosphate (R01512, EC 2.7.2.3). Catalysed by phosphoglycerate kinase: H4W19_09750.
8. 3-Phospho-D-glycerate <=> 2-Phospho-D-glycerate. 2-Phospho-D-glycerate <=> 3-Phospho-D-glycerate (R01518, EC 5.4.2.12). Catalysed by 2,3-bisphosphoglycerate-independent phosphoglycerate mutase: H4W19_13990.
9. 2-Phospho-D-glycerate <=> Phosphoenolpyruvate. 2-Phospho-D-glycerate <=> Phosphoenolpyruvate + H2O (R00658, EC 4.2.1.11). Catalysed by enolase 1/2/3: eno (H4W19_00540).
10. Phosphoenolpyruvate <=> Pyruvate. ATP + Pyruvate <=> ADP + Phosphoenolpyruvate (R00200, EC 2.7.1.40). Catalysed by pyruvate kinase: pyk (H4W19_09740).

## Lysine biosynthesis, succinyl-DAP pathway, aspartate => lysine (module M00016, complete in this genome)
1. L-Aspartate <=> 4-Phospho-L-aspartate. ATP + L-Aspartate <=> ADP + 4-Phospho-L-aspartate (R00480, EC 2.7.2.4). Catalysed by bifunctional aspartokinase / homoserine dehydrogenase 1: thrA (H4W19_02160); bifunctional diaminopimelate decarboxylase / aspartate kinase: H4W19_08640.
2. 4-Phospho-L-aspartate <=> L-Aspartate 4-semialdehyde. L-Aspartate 4-semialdehyde + Orthophosphate + NADP+ <=> 4-Phospho-L-aspartate + NADPH + H+ (R02291, EC 1.2.1.11). Catalysed by aspartate-semialdehyde dehydrogenase: H4W19_06835.
3. L-Aspartate 4-semialdehyde <=> (2S,4S)-4-Hydroxy-2,3,4,5-tetrahydrodipicolinate. L-Aspartate 4-semialdehyde + Pyruvate <=> (2S,4S)-4-Hydroxy-2,3,4,5-tetrahydrodipicolinate + H2O (R10147, EC 4.3.3.7). Catalysed by 4-hydroxy-tetrahydrodipicolinate synthase: H4W19_07095.
4. (2S,4S)-4-Hydroxy-2,3,4,5-tetrahydrodipicolinate <=> 2,3,4,5-Tetrahydrodipicolinate. 2,3,4,5-Tetrahydrodipicolinate + NAD+ + H2O <=> (2S,4S)-4-Hydroxy-2,3,4,5-tetrahydrodipicolinate + NADH + H+ (R04198, EC 1.17.1.8). Catalysed by 4-hydroxy-tetrahydrodipicolinate reductase: H4W19_03540. Alternatively: 2,3,4,5-Tetrahydrodipicolinate + NADP+ + H2O <=> (2S,4S)-4-Hydroxy-2,3,4,5-tetrahydrodipicolinate + NADPH + H+ (R04199, EC 1.17.1.8). Catalysed by 4-hydroxy-tetrahydrodipicolinate reductase: H4W19_03540.
5. 2,3,4,5-Tetrahydrodipicolinate <=> N-Succinyl-2-L-amino-6-oxoheptanedioate. Succinyl-CoA + 2,3,4,5-Tetrahydrodipicolinate + H2O <=> CoA + N-Succinyl-2-L-amino-6-oxoheptanedioate (R04365, EC 2.3.1.117). Catalysed by 2,3,4,5-tetrahydropyridine-2,6-dicarboxylate N-succinyltransferase: dapD (H4W19_07740).
6. N-Succinyl-2-L-amino-6-oxoheptanedioate <=> N-Succinyl-LL-2,6-diaminoheptanedioate. N-Succinyl-LL-2,6-diaminoheptanedioate + 2-Oxoglutarate <=> N-Succinyl-2-L-amino-6-oxoheptanedioate + L-Glutamate (R04475, EC 2.6.1.17). Catalysed by acetylornithine/N-succinyldiaminopimelate aminotransferase: H4W19_10335.
7. N-Succinyl-LL-2,6-diaminoheptanedioate <=> LL-2,6-Diaminoheptanedioate. N-Succinyl-LL-2,6-diaminoheptanedioate + H2O <=> Succinate + LL-2,6-Diaminoheptanedioate (R02734, EC 3.5.1.18). Catalysed by succinyl-diaminopimelate desuccinylase: dapE (H4W19_07730).
8. LL-2,6-Diaminoheptanedioate <=> meso-2,6-Diaminoheptanedioate (R02735, EC 5.1.1.7). Catalysed by diaminopimelate epimerase: H4W19_15455.
9. meso-2,6-Diaminoheptanedioate <=> L-Lysine. meso-2,6-Diaminoheptanedioate <=> L-Lysine + CO2 (R00451, EC 4.1.1.20). Catalysed by bifunctional diaminopimelate decarboxylase / aspartate kinase: H4W19_08640.

## Riboflavin biosynthesis, plants and bacteria, GTP => riboflavin/FMN/FAD (module M00125, complete in this genome)
1. GTP <=> 2,5-Diamino-6-(5-phospho-D-ribosylamino)pyrimidin-4(3H)-one. GTP + 4 H2O <=> Formate + 2,5-Diamino-6-(5-phospho-D-ribosylamino)pyrimidin-4(3H)-one + 2 Orthophosphate (R00425, EC 3.5.4.25). Catalysed by 3,4-dihydroxy 2-butanone 4-phosphate synthase / GTP cyclohydrolase II: ribB (H4W19_09525).
2. 2,5-Diamino-6-(5-phospho-D-ribosylamino)pyrimidin-4(3H)-one <=> 5-Amino-6-(5'-phosphoribosylamino)uracil. 2,5-Diamino-6-(5-phospho-D-ribosylamino)pyrimidin-4(3H)-one + H2O <=> 5-Amino-6-(5'-phosphoribosylamino)uracil + Ammonia (R03459, EC 3.5.4.26). Catalysed by diaminohydroxyphosphoribosylaminopyrimidine deaminase / 5-amino-6-(5-phosphoribosylamino)uracil reductase: ribD (H4W19_09540).
3. 5-Amino-6-(5'-phosphoribosylamino)uracil <=> 5-Amino-6-(5'-phospho-D-ribitylamino)uracil. 5-Amino-6-(5'-phospho-D-ribitylamino)uracil + NADP+ <=> 5-Amino-6-(5'-phosphoribosylamino)uracil + NADPH + H+ (R03458, EC 1.1.1.193). Catalysed by diaminohydroxyphosphoribosylaminopyrimidine deaminase / 5-amino-6-(5-phosphoribosylamino)uracil reductase: ribD.
4. 5-Amino-6-(5'-phospho-D-ribitylamino)uracil <=> 5-Amino-6-(1-D-ribitylamino)uracil. 5-Amino-6-(5'-phospho-D-ribitylamino)uracil + H2O <=> 5-Amino-6-(1-D-ribitylamino)uracil + Orthophosphate (R07280, EC 3.1.3.104). Catalysed by FMN hydrolase / 5-amino-6-(5-phospho-D-ribitylamino)uracil phosphatase: H4W19_10785.
5. New starting compound: D-Ribulose 5-phosphate <=> L-3,4-Dihydroxybutan-2-one 4-phosphate. D-Ribulose 5-phosphate <=> L-3,4-Dihydroxybutan-2-one 4-phosphate + Formate (R07281, EC 4.1.99.12). Catalysed by 3,4-dihydroxy 2-butanone 4-phosphate synthase / GTP cyclohydrolase II: ribB.
6. 5-Amino-6-(1-D-ribitylamino)uracil + L-3,4-Dihydroxybutan-2-one 4-phosphate <=> 6,7-Dimethyl-8-(D-ribityl)lumazine. 5-Amino-6-(1-D-ribitylamino)uracil + L-3,4-Dihydroxybutan-2-one 4-phosphate <=> 6,7-Dimethyl-8-(D-ribityl)lumazine + 2 H2O + Orthophosphate (R04457, EC 2.5.1.78). Catalysed by 6,7-dimethyl-8-ribityllumazine synthase: H4W19_09520.
7. 6,7-Dimethyl-8-(D-ribityl)lumazine <=> Riboflavin. 2 6,7-Dimethyl-8-(D-ribityl)lumazine <=> Riboflavin + 5-Amino-6-(1-D-ribitylamino)uracil (R00066, EC 2.5.1.9). Catalysed by riboflavin synthase: H4W19_09530.
8. Riboflavin <=> FMN. ATP + Riboflavin <=> ADP + FMN (R00549, EC 2.7.1.26). Catalysed by riboflavin kinase / FMN adenylyltransferase: H4W19_07525.
9. FMN <=> FAD. ATP + FMN <=> Diphosphate + FAD (R00161, EC 2.7.7.2). Catalysed by riboflavin kinase / FMN adenylyltransferase: H4W19_07525.

## Methionine salvage pathway (module M00034, complete in this genome)
1. L-Methionine <=> S-Adenosyl-L-methionine. Orthophosphate + Diphosphate + S-Adenosyl-L-methionine <=> ATP + L-Methionine + H2O (R00177, EC 2.5.1.6). Catalysed by S-adenosylmethionine synthetase: H4W19_16800.
2. S-Adenosyl-L-methionine <=> S-Adenosylmethioninamine. S-Adenosyl-L-methionine + H+ <=> S-Adenosylmethioninamine + CO2 (R00178, EC 4.1.1.50). Catalysed by S-adenosylmethionine decarboxylase: speD (H4W19_16355).
3. S-Adenosylmethioninamine <=> 5'-Methylthioadenosine. S-Adenosylmethioninamine + Putrescine <=> 5'-Methylthioadenosine + Spermidine (R01920, EC 2.5.1.16). Catalysed by spermidine synthase: H4W19_09305, speE (H4W19_14920).
4. 5'-Methylthioadenosine <=> 5-Methylthio-D-ribose. Reaction R01401. No gene is listed for this step.
5. 5-Methylthio-D-ribose <=> S-Methyl-5-thio-D-ribose 1-phosphate. Reaction R04143. No gene is listed for this step.
* Alternative to steps 4-5: 5'-Methylthioadenosine <=> S-Methyl-5-thio-D-ribose 1-phosphate. 5'-Methylthioadenosine + Orthophosphate <=> Adenine + S-Methyl-5-thio-D-ribose 1-phosphate (R01402, EC 2.4.2.28). Catalysed by purine-nucleoside/S-methyl-5'-thioadenosine phosphorylase / adenosine deaminase: pgeF (H4W19_17015).
6. S-Methyl-5-thio-D-ribose 1-phosphate <=> S-Methyl-5-thio-D-ribulose 1-phosphate (R04420, EC 5.3.1.23). Catalysed by methylthioribose-1-phosphate isomerase: mtnA (H4W19_05785).
7. S-Methyl-5-thio-D-ribulose 1-phosphate <=> 2,3-Diketo-5-methylthiopentyl-1-phosphate. S-Methyl-5-thio-D-ribulose 1-phosphate <=> 2,3-Diketo-5-methylthiopentyl-1-phosphate + H2O (R07392, EC 4.2.1.109). Catalysed by methylthioribulose-1-phosphate dehydratase: H4W19_02580.
8. 2,3-Diketo-5-methylthiopentyl-1-phosphate <=> 2-Hydroxy-3-keto-5-methylthiopentenyl-1-phosphate. Reaction R07393. No gene is listed for this step.
9. 2-Hydroxy-3-keto-5-methylthiopentenyl-1-phosphate <=> 1,2-Dihydroxy-5-(methylthio)pent-1-en-3-one. Reaction R07394. No gene is listed for this step.
* Alternative to steps 8-9: 2,3-Diketo-5-methylthiopentyl-1-phosphate <=> 1,2-Dihydroxy-5-(methylthio)pent-1-en-3-one. 2,3-Diketo-5-methylthiopentyl-1-phosphate + H2O <=> 1,2-Dihydroxy-5-(methylthio)pent-1-en-3-one + Orthophosphate (R07395, EC 3.1.3.77). Catalysed by enolase-phosphatase E1: mtnC (H4W19_02570).
10. 1,2-Dihydroxy-5-(methylthio)pent-1-en-3-one <=> 4-Methylthio-2-oxobutanoic acid. 1,2-Dihydroxy-5-(methylthio)pent-1-en-3-one + Oxygen <=> 4-Methylthio-2-oxobutanoic acid + Formate (R07364, EC 1.13.11.54). Catalysed by 1,2-dihydroxy-3-keto-5-methylthiopentene dioxygenase: H4W19_02575.
11. 4-Methylthio-2-oxobutanoic acid <=> L-Methionine. 4-Methylthio-2-oxobutanoic acid + L-Glutamate <=> L-Methionine + 2-Oxoglutarate (R07396, EC 2.6.1.57). Catalysed by aromatic-amino-acid transaminase: H4W19_05845.

## Leucine degradation, leucine => acetoacetate + acetyl-CoA (module M00036, complete in this genome)
1. L-Leucine <=> 4-Methyl-2-oxopentanoate. L-Leucine + 2-Oxoglutarate <=> 4-Methyl-2-oxopentanoate + L-Glutamate (R01090, EC 2.6.1.42). Catalysed by branched-chain amino acid aminotransferase: H4W19_17690.
2. 4-Methyl-2-oxopentanoate + Enzyme N6-(lipoyl)lysine => [Dihydrolipoyllysine-residue (2-methylpropanoyl)transferase] S-(3-methylbutanoyl)dihydrolipoyllysine. 4-Methyl-2-oxopentanoate + Thiamin diphosphate <=> 3-Methyl-1-hydroxybutyl-ThPP + CO2 (R07601, EC 1.2.4.4). Catalysed by 2-oxoisovalerate dehydrogenase E1 component subunit alpha: pdhA (H4W19_16095); 2-oxoisovalerate dehydrogenase E1 component subunit beta: H4W19_16090; 2-oxoisovalerate dehydrogenase E1 component: H4W19_06195. Then: 3-Methyl-1-hydroxybutyl-ThPP + Enzyme N6-(lipoyl)lysine <=> [Dihydrolipoyllysine-residue (2-methylpropanoyl)transferase] S-(3-methylbutanoyl)dihydrolipoyllysine + Thiamin diphosphate (R07602, EC 1.2.4.4). Catalysed by 2-oxoisovalerate dehydrogenase E1 component subunit alpha: pdhA; 2-oxoisovalerate dehydrogenase E1 component subunit beta: H4W19_16090; 2-oxoisovalerate dehydrogenase E1 component: H4W19_06195.
3. [Dihydrolipoyllysine-residue (2-methylpropanoyl)transferase] S-(3-methylbutanoyl)dihydrolipoyllysine <=> 3-Methylbutanoyl-CoA + Enzyme N6-(dihydrolipoyl)lysine. 3-Methylbutanoyl-CoA + Enzyme N6-(dihydrolipoyl)lysine <=> CoA + [Dihydrolipoyllysine-residue (2-methylpropanoyl)transferase] S-(3-methylbutanoyl)dihydrolipoyllysine (R04097, EC 2.3.1.168). Catalysed by 2-oxoisovalerate dehydrogenase E2 component (dihydrolipoyl transacylase): H4W19_16080.
4. Enzyme N6-(dihydrolipoyl)lysine <=> Enzyme N6-(lipoyl)lysine. Reaction R07618 (lpdA), as in step 6 of module M00009.
5. From the product of step 3: 3-Methylbutanoyl-CoA <=> 3-Methylcrotonyl-CoA. 3-Methylbutanoyl-CoA + FAD <=> 3-Methylcrotonyl-CoA + FADH2 (R04095, EC 1.3.8.4). Catalysed by isovaleryl-CoA dehydrogenase: H4W19_02715.
6. 3-Methylcrotonyl-CoA <=> 3-Methylglutaconyl-CoA. ATP + 3-Methylcrotonyl-CoA + HCO3- <=> ADP + Orthophosphate + 3-Methylglutaconyl-CoA (R04138, EC 6.4.1.4). Catalysed by 3-methylcrotonyl-CoA carboxylase alpha subunit: H4W19_02650; 3-methylcrotonyl-CoA carboxylase beta subunit: H4W19_02690.
7. 3-Methylglutaconyl-CoA <=> (S)-3-Hydroxy-3-methylglutaryl-CoA. (S)-3-Hydroxy-3-methylglutaryl-CoA <=> 3-Methylglutaconyl-CoA + H2O (R02085, EC 4.2.1.18). Catalysed by methylglutaconyl-CoA hydratase: H4W19_02660.
8. (S)-3-Hydroxy-3-methylglutaryl-CoA <=> Acetoacetate. (S)-3-Hydroxy-3-methylglutaryl-CoA <=> Acetyl-CoA + Acetoacetate (R01360, EC 4.1.3.4). Catalysed by hydroxymethylglutaryl-CoA lyase: H4W19_02640.

## Gluconeogenesis, oxaloacetate => fructose-6P (module M00003, complete in this genome)
1. Oxaloacetate <=> Phosphoenolpyruvate. GTP + Oxaloacetate <=> GDP + Phosphoenolpyruvate + CO2 (R00431, EC 4.1.1.32). Catalysed by phosphoenolpyruvate carboxykinase (GTP): H4W19_16990. Alternatively: ITP + Oxaloacetate <=> IDP + Phosphoenolpyruvate + CO2 (R00726, EC 4.1.1.32). Catalysed by phosphoenolpyruvate carboxykinase (GTP): H4W19_16990.
2. Phosphoenolpyruvate <=> 2-Phospho-D-glycerate. Reaction R00658 (eno), as in step 9 of module M00001.
3. 2-Phospho-D-glycerate <=> 3-Phospho-D-glycerate. Reaction R01518 (H4W19_13990), as in step 8 of module M00001.
4. 3-Phospho-D-glycerate <=> 3-Phospho-D-glyceroyl phosphate. Reaction R01512 (H4W19_09750), as in step 7 of module M00001.
5. 3-Phospho-D-glyceroyl phosphate <=> D-Glyceraldehyde 3-phosphate. Reaction R01061 (gap), as in step 6 of module M00001.
6. D-Glyceraldehyde 3-phosphate <=> Glycerone phosphate. Reaction R01015 (H4W19_06780), as in step 5 of module M00001.
7. Glycerone phosphate + D-Glyceraldehyde 3-phosphate <=> D-Fructose 1,6-bisphosphate. Reaction R01068 (H4W19_09735), as in step 4 of module M00001.
8. D-Fructose 1,6-bisphosphate <=> D-Fructose 6-phosphate. D-Fructose 1,6-bisphosphate + H2O <=> D-Fructose 6-phosphate + Orthophosphate (R00762, EC 3.1.3.11). Catalysed by fructose-1,6-bisphosphatase I: H4W19_13225.

## NAD biosynthesis, tryptophan => quinolinate => NAD (module M00912, complete in this genome)
1. L-Tryptophan <=> L-Formylkynurenine. L-Tryptophan + Oxygen <=> L-Formylkynurenine (R00678, EC 1.13.11.11). Catalysed by tryptophan 2,3-dioxygenase: H4W19_16105.
2. L-Formylkynurenine <=> L-Kynurenine. L-Formylkynurenine + H2O <=> Formate + L-Kynurenine (R01959, EC 3.5.1.9). Catalysed by arylformamidase: H4W19_13550.
3. L-Kynurenine <=> 3-Hydroxy-L-kynurenine. L-Kynurenine + Oxygen + NADPH + H+ <=> 3-Hydroxy-L-kynurenine + NADP+ + H2O (R01960, EC 1.14.13.9). Catalysed by kynurenine 3-monooxygenase: H4W19_03300.
4. 3-Hydroxy-L-kynurenine <=> 3-Hydroxyanthranilate. 3-Hydroxy-L-kynurenine + H2O <=> 3-Hydroxyanthranilate + L-Alanine (R02668, EC 3.7.1.3). Catalysed by kynureninase: kynU (H4W19_03305).
5. 3-Hydroxyanthranilate <=> 2-Amino-3-carboxymuconate semialdehyde. 3-Hydroxyanthranilate + Oxygen <=> 2-Amino-3-carboxymuconate semialdehyde (R02665, EC 1.13.11.6). Catalysed by 3-hydroxyanthranilate 3,4-dioxygenase: H4W19_03325.
6. 2-Amino-3-carboxymuconate semialdehyde <=> Quinolinate. Quinolinate + H2O <=> 2-Amino-3-carboxymuconate semialdehyde (R04293). Non-enzymatic.
7. Quinolinate <=> Nicotinate D-ribonucleotide. Nicotinate D-ribonucleotide + Diphosphate + CO2 <=> Quinolinate + 5-Phospho-alpha-D-ribose 1-diphosphate (R03348, EC 2.4.2.19). Catalysed by nicotinate-nucleotide pyrophosphorylase (carboxylating): nadC (H4W19_08445).
8. Nicotinate D-ribonucleotide <=> Deamino-NAD+. ATP + Nicotinate D-ribonucleotide <=> Diphosphate + Deamino-NAD+ (R03005, EC 2.7.7.1, 2.7.7.18). Catalysed by nicotinate-nucleotide adenylyltransferase: nadD (H4W19_07945); bifunctional NMN adenylyltransferase/nudix hydrolase: H4W19_11120.
9. Deamino-NAD+ <=> NAD+. ATP + Deamino-NAD+ + Ammonia <=> AMP + Diphosphate + NAD+ (R00189, EC 6.3.1.5). Catalysed by NAD+ synthase: nadE (H4W19_07300). Alternatively: ATP + Deamino-NAD+ + L-Glutamine + H2O <=> AMP + Diphosphate + NAD+ + L-Glutamate (R00257, EC 6.3.5.1). Catalysed by NAD+ synthase (glutamine-hydrolysing): H4W19_16995.

## Deoxyribonucleotide biosynthesis, ADP/GDP/CDP/UDP => dATP/dGTP/dCTP/dUTP (module M00053, complete in this genome)
1. ADP <=> dADP. dADP + Thioredoxin disulfide + H2O <=> Thioredoxin + ADP (R02017, EC 1.17.4.1). Catalysed by ribonucleoside-diphosphate reductase alpha chain: H4W19_10755, H4W19_13515; ribonucleoside-diphosphate reductase beta chain: H4W19_13510.
2. dADP <=> dATP. ATP + dADP <=> ADP + dATP (R01137, EC 2.7.4.6). Catalysed by nucleoside-diphosphate kinase: ndk (H4W19_04925).
3. New starting compound: GDP <=> dGDP. dGDP + Thioredoxin disulfide + H2O <=> GDP + Thioredoxin (R02019, EC 1.17.4.1). Catalysed by ribonucleoside-diphosphate reductase alpha chain: H4W19_10755, H4W19_13515; ribonucleoside-diphosphate reductase beta chain: H4W19_13510.
4. dGDP <=> dGTP. ATP + dGDP <=> ADP + dGTP (R01857, EC 2.7.4.6). Catalysed by nucleoside-diphosphate kinase: ndk.
5. New starting compound: CDP <=> dCDP. dCDP + Thioredoxin disulfide + H2O <=> Thioredoxin + CDP (R02024, EC 1.17.4.1). Catalysed by ribonucleoside-diphosphate reductase alpha chain: H4W19_10755, H4W19_13515; ribonucleoside-diphosphate reductase beta chain: H4W19_13510.
6. dCDP <=> dCTP. ATP + dCDP <=> ADP + dCTP (R02326, EC 2.7.4.6). Catalysed by nucleoside-diphosphate kinase: ndk.
7. New starting compound: UDP <=> dUDP. dUDP + Thioredoxin disulfide + H2O <=> Thioredoxin + UDP (R02018, EC 1.17.4.1). Catalysed by ribonucleoside-diphosphate reductase alpha chain: H4W19_10755, H4W19_13515; ribonucleoside-diphosphate reductase beta chain: H4W19_13510.
8. dUDP <=> dUTP. ATP + dUDP <=> ADP + dUTP (R02331, EC 2.7.4.6). Catalysed by nucleoside-diphosphate kinase: ndk.

## Siroheme biosynthesis, glutamyl-tRNA => siroheme (module M00846, complete in this genome)
1. L-Glutamyl-tRNA(Glu) <=> (S)-4-Amino-5-oxopentanoate. Reaction R04109 (H4W19_17825), as in step 2 of module M00121.
2. (S)-4-Amino-5-oxopentanoate <=> 5-Aminolevulinate. Reaction R02272 (hemL), as in step 3 of module M00121.
3. 5-Aminolevulinate <=> Porphobilinogen. Reaction R00036 (hemB), as in step 4 of module M00121.
4. Porphobilinogen <=> Hydroxymethylbilane. Reaction R00084 (hemC), as in step 5 of module M00121.
5. Hydroxymethylbilane <=> Uroporphyrinogen III. Reaction R03165 (H4W19_13775), as in step 6 of module M00121.
6. Uroporphyrinogen III <=> Precorrin 2. 2 S-Adenosyl-L-methionine + Uroporphyrinogen III <=> 2 S-Adenosyl-L-homocysteine + Precorrin 2 (R03194, EC 2.1.1.107). Catalysed by uroporphyrin-III C-methyltransferase / precorrin-2 dehydrogenase / sirohydrochlorin ferrochelatase: cobA (H4W19_09695); uroporphyrin-III C-methyltransferase: H4W19_13770.
7. Precorrin 2 <=> Sirohydrochlorin. Precorrin 2 + NAD+ <=> Sirohydrochlorin + NADH + H+ (R03947, EC 1.3.1.76). Catalysed by uroporphyrin-III C-methyltransferase / precorrin-2 dehydrogenase / sirohydrochlorin ferrochelatase: cobA.
